AGORA2 Mycobacterium abscessus 4S 0116 S: Transport, extracellular
Organism: Mycobacterium abscessus 4S 0116 S
131 reactions and 92 genes.
Reactions are grouped by the subsystem they have in other AGORA2 strains.

- 1,2-Diacyl-sn-glycerol (dioctadecanoyl, n-C18:0) [extracellular] → 1,2-Diacyl-sn-glycerol (dioctadecanoyl, n-C18:0) [cytoplasm]. 1,2 diacylglycerol transport (extracellular to cytoplasm, n-C18:0), no gene assigned.
- 4-Aminobutanoate [extracellular] + H+ [extracellular] ⇌ 4-Aminobutanoate [cytoplasm] + H+ [cytoplasm]. Transport of 4-Aminobutyrate  via Proton Symport, Reversible, encoded by HJ99_RS04925.
- Acetate [extracellular] ⇌ Acetate [cytoplasm]. acetate transporter, no gene assigned.
- Adenosine [extracellular] + H+ [extracellular] ⇌ Adenosine [cytoplasm] + H+ [cytoplasm]. Adenosine Transport Cnt3, encoded by HJ99_RS06120.
- Adenosylcobalamin [extracellular] + ATP [cytoplasm] + H2O [cytoplasm] → Adenosylcobalamin [cytoplasm] + ADP [cytoplasm] + H+ [cytoplasm] + phosphate [cytoplasm]. Adenosylcobalamin transport via ABC system, encoded by 1001724.3.4330_54.peg.
- L-alanyl-L-aspartate [extracellular] + ATP [cytoplasm] + H2O [cytoplasm] → ADP [cytoplasm] + L-alanyl-L-aspartate [cytoplasm] + H+ [cytoplasm] + phosphate [cytoplasm]. L-alanyl-L-aspartate transport via ABC system, encoded by HJ99_RS01305 or HJ99_RS09510 or HJ99_RS02595 or HJ99_RS14880.
- L-alanyl-L-glutamine [extracellular] + ATP [cytoplasm] + H2O [cytoplasm] → ADP [cytoplasm] + L-alanyl-L-glutamine [cytoplasm] + H+ [cytoplasm] + phosphate [cytoplasm]. L-alanyl-L-glutamine transport via ABC system, encoded by HJ99_RS01305 or HJ99_RS14880 or HJ99_RS02595 or HJ99_RS09510.
- L-alanyl-L-glutamate [extracellular] + ATP [cytoplasm] + H2O [cytoplasm] → ADP [cytoplasm] + L-alanyl-L-glutamate [cytoplasm] + H+ [cytoplasm] + phosphate [cytoplasm]. L-alanyl-L-glutamate transport via ABC system, encoded by HJ99_RS01305 or HJ99_RS09510 or HJ99_RS02595 or HJ99_RS14880.
- L-alanylglycine [extracellular] + ATP [cytoplasm] + H2O [cytoplasm] → ADP [cytoplasm] + L-alanylglycine [cytoplasm] + H+ [cytoplasm] + phosphate [cytoplasm]. L-alanylglycine transport via ABC system, encoded by HJ99_RS01305 or HJ99_RS14880 or HJ99_RS02595 or HJ99_RS09510.
- L-alanyl-L-histidine [extracellular] + ATP [cytoplasm] + H2O [cytoplasm] → ADP [cytoplasm] + L-alanyl-L-histidine [cytoplasm] + H+ [cytoplasm] + phosphate [cytoplasm]. L-alanyl-L-histidine transport via ABC system, encoded by HJ99_RS01305 or HJ99_RS09510 or HJ99_RS02595 or HJ99_RS14880.
- L-alanyl-L-leucine [extracellular] + ATP [cytoplasm] + H2O [cytoplasm] → ADP [cytoplasm] + L-alanyl-L-leucine [cytoplasm] + H+ [cytoplasm] + phosphate [cytoplasm]. L-alanyl-L-leucine transport via ABC system, encoded by HJ99_RS01305 or HJ99_RS14880 or HJ99_RS09510 or HJ99_RS02595.
- L-alanine [extracellular] ⇌ L-alanine [cytoplasm]. Transport of Alanine via Pat4, encoded by 1001724.3.2735.peg.
- L-alanyl-L-threonine [extracellular] + ATP [cytoplasm] + H2O [cytoplasm] → ADP [cytoplasm] + L-alanyl-L-threonine [cytoplasm] + H+ [cytoplasm] + phosphate [cytoplasm]. L-alanyl-L-threonine transport via ABC system, encoded by HJ99_RS01305 or HJ99_RS14880 or HJ99_RS09510 or HJ99_RS02595.
- Allantoin [extracellular] + H+ [extracellular] ⇌ Allantoin [cytoplasm] + H+ [cytoplasm]. Allatoin transport in via proton symport, encoded by HJ99_RS12135 or HJ99_RS18680 or HJ99_RS15190.
- L-arabinose [extracellular] + ATP [cytoplasm] + H2O [cytoplasm] → ADP [cytoplasm] + L-arabinose [cytoplasm] + H+ [cytoplasm] + phosphate [cytoplasm]. L-arabinose transport via ABC system (EC 3.6.3.17), encoded by HJ99_RS19675 and unknown genes.
- ATP [cytoplasm] + butanesulfonate [extracellular] + H2O [cytoplasm] → ADP [cytoplasm] + butanesulfonate [cytoplasm] + H+ [cytoplasm] + phosphate [cytoplasm]. butanesulfonate transport via ABC system, encoded by HJ99_RS18045 and HJ99_RS18055 and (HJ99_RS22830 or HJ99_RS18050).
- Benzamide [extracellular] + H+ [extracellular] ⇌ Benzamide [cytoplasm] + H+ [cytoplasm]. Benzamide transport via proton symport, no gene assigned.
- benzoate [cytoplasm] → benzoate [extracellular]. beta-glucuronidase reaction product export Benzoate, no gene assigned.
- calcium(2+) [extracellular] + H+ [cytoplasm] → calcium(2+) [cytoplasm] + H+ [extracellular]. Calcium transport via proton antiport, irreversible, no gene assigned.
- ATP [cytoplasm] + Cob(I)alamin [extracellular] + H2O [cytoplasm] → ADP [cytoplasm] + Cob(I)alamin [cytoplasm] + H+ [cytoplasm] + phosphate [cytoplasm]. Cob(1)alamin transport via ABC system (EC 3.6.3.33), encoded by HJ99_RS02155 and HJ99_RS02150 and unknown genes.
- ATP [cytoplasm] + Cob(II)alamin [extracellular] + H2O [cytoplasm] → ADP [cytoplasm] + Cob(II)alamin [cytoplasm] + H+ [cytoplasm] + phosphate [cytoplasm]. Cob(II)alamin transport via ABC system, encoded by unknown gene and HJ99_RS02155 and HJ99_RS02150.
- ATP [cytoplasm] + Cadmium [cytoplasm] + H2O [cytoplasm] → ADP [cytoplasm] + Cadmium [extracellular] + H+ [cytoplasm] + phosphate [cytoplasm]. cadmium transport out via ABC system (EC 3.6.3.3, 3.6.3.46), encoded by HJ99_RS09170.
- Cadmium [cytoplasm] + H+ [extracellular] + potassium [extracellular] ⇌ Cadmium [extracellular] + H+ [cytoplasm] + potassium [cytoplasm]. cadmium transport out via antiport, reversible, encoded by HJ99_RS16190 or HJ99_RS03670.
- potassium [extracellular] ⇌ potassium [cytoplasm]. potassium transport via uniport reversible (facilitated diffusion), no gene assigned.
- H+ [extracellular] + potassium [cytoplasm] → H+ [cytoplasm] + potassium [extracellular]. potassium proton antiporter irreversible, encoded by HJ99_RS14360 or HJ99_RS14355 or HJ99_RS05515.
- ATP [cytoplasm] + H2O [cytoplasm] + potassium [extracellular] → ADP [cytoplasm] + H+ [extracellular] + potassium [cytoplasm] + phosphate [cytoplasm]. H+/K+ Gastric/Non-Gastric P-ATPase And ABC ATPase (EC 3.6.3.10, 3.6.3.12), encoded by HJ99_RS13035 or HJ99_RS13030 or HJ99_RS13040.
- H+ [extracellular] + potassium [extracellular] + Zinc [cytoplasm] ⇌ H+ [cytoplasm] + potassium [cytoplasm] + Zinc [extracellular]. Zinc transport out via antiport, encoded by HJ99_RS03670 or HJ99_RS16190.
- ATP [cytoplasm] + H2O [cytoplasm] + Zinc [extracellular] → ADP [cytoplasm] + H+ [cytoplasm] + phosphate [cytoplasm] + Zinc [cytoplasm]. zinc transport via ABC system (EC 3.6.3.5), encoded by HJ99_RS02015 and HJ99_RS02010 and HJ99_RS02020.
- ATP [cytoplasm] + L-cysteinylglycine [extracellular] + H2O [cytoplasm] → ADP [cytoplasm] + L-cysteinylglycine [cytoplasm] + H+ [cytoplasm] + phosphate [cytoplasm]. L-cysteinylglycine transport via ABC system, encoded by HJ99_RS01305 or HJ99_RS02595 or HJ99_RS09510 or HJ99_RS14880.
- CO2 [extracellular] ⇌ CO2 [cytoplasm]. CO2 Transporter via Diffusion, no gene assigned.
- Co2+ [cytoplasm] ⇌ Co2+ [extracellular]. cobalt transport in/out via permease (no H+), encoded by HJ99_RS21355.
- cytosine [extracellular] + H+ [extracellular] → cytosine [cytoplasm] + H+ [cytoplasm]. cytosine transport in via proton symport, encoded by HJ99_RS18680 or HJ99_RS12135 or HJ99_RS15190.
- Cytidine [extracellular] + H+ [extracellular] ⇌ Cytidine [cytoplasm] + H+ [cytoplasm]. Cytidine Transport in via Proton Symport, Reversible, encoded by HJ99_RS06120.
- 2-deoxyadenosine [extracellular] + H+ [extracellular] ⇌ 2-deoxyadenosine [cytoplasm] + H+ [cytoplasm]. deoxyadenosine transport in via proton symport reversible, encoded by unknown gene and HJ99_RS06120.
- D-alanine [extracellular] + H+ [extracellular] ⇌ D-alanine [cytoplasm] + H+ [cytoplasm]. D-Alanine Transport via Proton Symport, encoded by HJ99_RS09785 or (HJ99_RS09785 and unknown gene).
- Deoxycytidine [extracellular] + H+ [extracellular] ⇌ Deoxycytidine [cytoplasm] + H+ [cytoplasm]. deoxycytidine transport in via proton symport reversible, encoded by HJ99_RS06120.
- ATP [cytoplasm] + Gemcitabine [extracellular] + H2O [cytoplasm] → ADP [cytoplasm] + Gemcitabine [cytoplasm] + H+ [cytoplasm] + phosphate [cytoplasm]. Gemcitabine (2,2-difluorodeoxycytidine) Purine nucleoside ABC transporter, no gene assigned.
- 2,2-Difluorodeoxyuridine [cytoplasm] → 2,2-Difluorodeoxyuridine [extracellular]. 2,2-Difluorodeoxyuridine export, no gene assigned.
- Deoxyguanosine [extracellular] + H+ [extracellular] → Deoxyguanosine [cytoplasm] + H+ [cytoplasm]. deoxyguanosine transport in via proton symport, encoded by HJ99_RS06120.
- 2,3-dihydroxicinnamic acid [extracellular] + H+ [extracellular] ⇌ 2,3-dihydroxicinnamic acid [cytoplasm] + H+ [cytoplasm]. 2,3-dihydroxicinnamic acid transport in via proton symport reversible, no gene assigned.
- 3-(2,3-Dihydroxyphenyl)propanoate [extracellular] + H+ [extracellular] ⇌ 3-(2,3-Dihydroxyphenyl)propanoate [cytoplasm] + H+ [cytoplasm]. 3-(2,3-Dihydroxyphenyl)propanoate transport in via proton symport reversible, no gene assigned.
- Deoxyinosine [extracellular] + H+ [extracellular] → Deoxyinosine [cytoplasm] + H+ [cytoplasm]. deoxyinosine transport in via proton symport, encoded by HJ99_RS06120.
- H+ [extracellular] + D-serine [extracellular] ⇌ H+ [cytoplasm] + D-serine [cytoplasm]. d_Serine transport via proton symport, encoded by HJ99_RS09785.
- Deoxyuridine [extracellular] + H+ [extracellular] → Deoxyuridine [cytoplasm] + H+ [cytoplasm]. deoxyuridine transport in via proton symport, encoded by HJ99_RS06120.
- Ethanolamine [extracellular] + H+ [extracellular] → Ethanolamine [cytoplasm] + H+ [cytoplasm]. Ethanolamine transport in via proton symport, encoded by HJ99_RS15310 or HJ99_RS09970.
- ATP [cytoplasm] + ethanesulfonate [extracellular] + H2O [cytoplasm] → ADP [cytoplasm] + ethanesulfonate [cytoplasm] + H+ [cytoplasm] + phosphate [cytoplasm]. ethanesulfonate transport via ABC system, encoded by HJ99_RS18045 and (HJ99_RS22830 or HJ99_RS18050) and HJ99_RS18055.
- ATP [cytoplasm] + Fe2+ [extracellular] + H2O [cytoplasm] → ADP [cytoplasm] + Fe2+ [cytoplasm] + H+ [cytoplasm] + phosphate [cytoplasm]. iron (II) transport via ABC system, no gene assigned.
- ATP [cytoplasm] + Fe3+ [extracellular] + H2O [cytoplasm] → ADP [cytoplasm] + Fe3+ [cytoplasm] + H+ [cytoplasm] + phosphate [cytoplasm]. iron (III) transport via ABC system (EC 3.6.3.30), no gene assigned.
- Fe3+ [extracellular] → Fe3+ [cytoplasm]. iron III transport, encoded by HJ99_RS22420 and (HJ99_RS22425 or HJ99_RS22430).
- ATP [cytoplasm] + 2 Citrate [extracellular] + Fe3+ [extracellular] + H2O [cytoplasm] → ADP [cytoplasm] + 2 Citrate [cytoplasm] + Fe3+ [cytoplasm] + H+ [cytoplasm] + phosphate [cytoplasm]. iron (III) dicitrate transport via ABC system, encoded by HJ99_RS12350.
- glycolaldehyde [extracellular] ⇌ glycolaldehyde [cytoplasm]. Glycoaldehydye reversible transport, no gene assigned.
- ATP [cytoplasm] + D-glucose [extracellular] + H2O [cytoplasm] → ADP [cytoplasm] + D-glucose [cytoplasm] + H+ [cytoplasm] + phosphate [cytoplasm]. D-glucose transport via ABC system (EC 3.6.3.17), encoded by unknown genes and HJ99_RS19675.
- D-glucose [extracellular] + H+ [extracellular] → D-glucose [cytoplasm] + H+ [cytoplasm]. D-glucose transport in via proton symport, encoded by HJ99_RS16130 or HJ99_RS01445.
- ATP [cytoplasm] + Glycyl-L-asparagine [extracellular] + H2O [cytoplasm] → ADP [cytoplasm] + Glycyl-L-asparagine [cytoplasm] + H+ [cytoplasm] + phosphate [cytoplasm]. Glycyl-L-asparagine transport via ABC system, encoded by HJ99_RS01305 or HJ99_RS14880 or HJ99_RS02595 or HJ99_RS09510.
- ATP [cytoplasm] + Glycyl-L-aspartate [extracellular] + H2O [cytoplasm] → ADP [cytoplasm] + Glycyl-L-aspartate [cytoplasm] + H+ [cytoplasm] + phosphate [cytoplasm]. Glycyl-L-aspartate transport via ABC system, encoded by HJ99_RS01305 or HJ99_RS02595 or HJ99_RS09510 or HJ99_RS14880.
- ATP [cytoplasm] + glycine betaine [extracellular] + H2O [cytoplasm] → ADP [cytoplasm] + glycine betaine [cytoplasm] + H+ [cytoplasm] + phosphate [cytoplasm]. Glycine betaine transport via ABC system, encoded by HJ99_RS22080 or HJ99_RS03395 or HJ99_RS03405 or HJ99_RS03400 or HJ99_RS03385.
- ATP [cytoplasm] + Gly-Cys [extracellular] + H2O [cytoplasm] → ADP [cytoplasm] + Gly-Cys [cytoplasm] + H+ [cytoplasm] + phosphate [cytoplasm]. Gly-Cys ABC transporter, encoded by HJ99_RS01305 or HJ99_RS02595 or HJ99_RS09510 or HJ99_RS14880.
- Glycerol [cytoplasm] ⇌ Glycerol [extracellular]. Glycerol Transport via Channel, encoded by HJ99_RS02820.
- ATP [cytoplasm] + Glycyl-L-glutamine [extracellular] + H2O [cytoplasm] → ADP [cytoplasm] + Glycyl-L-glutamine [cytoplasm] + H+ [cytoplasm] + phosphate [cytoplasm]. Glycyl-L-glutamine transport via ABC system, encoded by HJ99_RS01305 or HJ99_RS09510 or HJ99_RS02595 or HJ99_RS14880.
- ATP [cytoplasm] + Glycyl-L-glutamate [extracellular] + H2O [cytoplasm] → ADP [cytoplasm] + Glycyl-L-glutamate [cytoplasm] + H+ [cytoplasm] + phosphate [cytoplasm]. Glycyl-L-glutamate transport via ABC system, encoded by HJ99_RS01305 or HJ99_RS14880 or HJ99_RS09510 or HJ99_RS02595.
- Glycylleucine [extracellular] + H+ [extracellular] → Glycylleucine [cytoplasm] + H+ [cytoplasm]. Transport of Glycylleucine by the Apical Pept1 Amino Acid Transporters, encoded by HJ99_RS01305 or HJ99_RS09510 or HJ99_RS02595 or HJ99_RS14880.
- ATP [cytoplasm] + Glycyl-L-methionine [extracellular] + H2O [cytoplasm] → ADP [cytoplasm] + Glycyl-L-methionine [cytoplasm] + H+ [cytoplasm] + phosphate [cytoplasm]. Glycyl-L-methionine transport via ABC system, encoded by HJ99_RS01305 or HJ99_RS02595 or HJ99_RS09510 or HJ99_RS14880.
- ATP [cytoplasm] + Glycylphenylalanine [extracellular] + H2O [cytoplasm] → ADP [cytoplasm] + Glycylphenylalanine [cytoplasm] + H+ [cytoplasm] + phosphate [cytoplasm]. Glycyl-L-phenylalanine transport via ABC system, encoded by HJ99_RS01305 or HJ99_RS09510 or HJ99_RS02595 or HJ99_RS14880.
- ATP [cytoplasm] + Glycylproline [extracellular] + H2O [cytoplasm] → ADP [cytoplasm] + Glycylproline [cytoplasm] + H+ [cytoplasm] + phosphate [cytoplasm]. Glycyl-L-proline transport via ABC system, encoded by HJ99_RS01305 or HJ99_RS14880 or HJ99_RS09510 or HJ99_RS02595.
- ATP [cytoplasm] + Glycyl-L-tyrosine [extracellular] + H2O [cytoplasm] → ADP [cytoplasm] + Glycyl-L-tyrosine [cytoplasm] + H+ [cytoplasm] + phosphate [cytoplasm]. Glycyl-L-tyrosine transport via ABC system, encoded by HJ99_RS01305 or HJ99_RS14880 or HJ99_RS09510 or HJ99_RS02595.
- Glycine [extracellular] + H+ [extracellular] ⇌ Glycine [cytoplasm] + H+ [cytoplasm]. Glycine Reversible Transport via Proton Symport, encoded by 1001724.3.2735_7.peg.
- Guanosine [extracellular] + H+ [extracellular] ⇌ Guanosine [cytoplasm] + H+ [cytoplasm]. Guanosine Transport in via Proton Symport Reversible, encoded by HJ99_RS06120.
- H2O [extracellular] ⇌ H2O [cytoplasm]. H2O Transport via Diffusion, no gene assigned.
- ATP [cytoplasm] + H2O [cytoplasm] + Protoheme [extracellular] → ADP [cytoplasm] + H+ [cytoplasm] + Protoheme [cytoplasm] + phosphate [cytoplasm]. Heme transport via ABC system (EC 3.6.3.41), no gene assigned.
- ATP [cytoplasm] + H2O [cytoplasm] + hexanesulfonate [extracellular] → ADP [cytoplasm] + H+ [cytoplasm] + hexanesulfonate [cytoplasm] + phosphate [cytoplasm]. hexanesulfonate transport via ABC system, encoded by (HJ99_RS22830 or HJ99_RS18050) and HJ99_RS18055 and HJ99_RS18045.
- ATP [cytoplasm] + H2O [cytoplasm] + Hg2+ [cytoplasm] → ADP [cytoplasm] + H+ [cytoplasm] + Hg2+ [extracellular] + phosphate [cytoplasm]. Mercury (Hg+2) ABC transporter, encoded by HJ99_RS09170.
- L-histidine [cytoplasm] ⇌ L-histidine [extracellular]. Transport of L-Histidine by Y+ Transporter, encoded by 1001724.3.1343_16.peg.
- Hypoxanthine [extracellular] → Hypoxanthine [cytoplasm]. Hypoxanthine transport irreversible, encoded by HJ99_RS12535.
- ATP [cytoplasm] + H2O [cytoplasm] + L-isoleucine [extracellular] → ADP [cytoplasm] + H+ [cytoplasm] + L-isoleucine [cytoplasm] + phosphate [cytoplasm]. L-isoleucine transport via ABC system, encoded by 1001724.3.1432_24.peg or 1001724.3.1433_25.peg or 1001724.3.1434_26.peg or 1001724.3.1435_23.peg or 1001724.3.1436_22.peg.
- H+ [extracellular] + Inosine [extracellular] ⇌ H+ [cytoplasm] + Inosine [cytoplasm]. Inosine Transport in via Proton Symport, Reversible, encoded by HJ99_RS06120.
- ATP [cytoplasm] + H2O [cytoplasm] + Isethionic acid [extracellular] → ADP [cytoplasm] + H+ [cytoplasm] + Isethionic acid [cytoplasm] + phosphate [cytoplasm]. isethionate transport via ABC system, encoded by HJ99_RS18045 and HJ99_RS18055 and (HJ99_RS18050 or HJ99_RS22830).
- L-cysteate(1-) [extracellular] + ATP [cytoplasm] + H2O [cytoplasm] → L-cysteate(1-) [cytoplasm] + ADP [cytoplasm] + H+ [cytoplasm] + phosphate [cytoplasm]. L-cysteate transport via ABC system, encoded by HJ99_RS18055 and (HJ99_RS18050 or HJ99_RS22830) and HJ99_RS18045.
- ATP [cytoplasm] + H2O [cytoplasm] + L-leucine [extracellular] → ADP [cytoplasm] + H+ [cytoplasm] + L-leucine [cytoplasm] + phosphate [cytoplasm]. L-leucine transport via ABC system, encoded by 1001724.3.1432_24.peg or 1001724.3.1433_25.peg or 1001724.3.1434_26.peg or 1001724.3.1435_23.peg or 1001724.3.1436_22.peg.
- H+ [extracellular] + L-lysine [cytoplasm] ⇌ H+ [cytoplasm] + L-lysine [extracellular]. L-lysine transport out via proton antiport reversible, encoded by HJ99_RS07040.
- ATP [cytoplasm] + H2O [cytoplasm] + Maltohexaose [extracellular] → ADP [cytoplasm] + H+ [cytoplasm] + Maltohexaose [cytoplasm] + phosphate [cytoplasm]. maltohexaose transport via ABC system, encoded by HJ99_RS21375 or HJ99_RS21370 or HJ99_RS21385.
- ATP [cytoplasm] + H2O [cytoplasm] + maltotriose [extracellular] → ADP [cytoplasm] + H+ [cytoplasm] + maltotriose [cytoplasm] + phosphate [cytoplasm]. Maltotriose transport via ABC system (EC 3.6.3), encoded by HJ99_RS21385 and HJ99_RS21375 and unknown gene and HJ99_RS21370.
- ATP [cytoplasm] + H2O [cytoplasm] + Maltose [extracellular] → ADP [cytoplasm] + H+ [cytoplasm] + Maltose [cytoplasm] + phosphate [cytoplasm]. maltose transport via ABC system (EC 3.6.3.19), encoded by HJ99_RS21370 or (HJ99_RS19675 and unknown genes or (HJ99_RS21375 and unknown gene and HJ99_RS21385).
- ATP [cytoplasm] + H2O [cytoplasm] + L-methionyl-L-alanine [extracellular] → ADP [cytoplasm] + H+ [cytoplasm] + L-methionyl-L-alanine [cytoplasm] + phosphate [cytoplasm]. L-methionyl-L-alanine transport via ABC system, encoded by HJ99_RS01305 or HJ99_RS09510 or HJ99_RS02595 or HJ99_RS14880.
- ATP [cytoplasm] + H2O [cytoplasm] + D-Methionine [extracellular] → ADP [cytoplasm] + H+ [cytoplasm] + D-Methionine [cytoplasm] + phosphate [cytoplasm]. D-methionine transport via ABC system, encoded by HJ99_RS15255 and HJ99_RS15245 and unknown gene.
- ATP [cytoplasm] + H2O [cytoplasm] + L-Methionine Sulfoxide [extracellular] → ADP [cytoplasm] + H+ [cytoplasm] + L-Methionine Sulfoxide [cytoplasm] + phosphate [cytoplasm]. L-methionine S-oxide transport via ABC system, encoded by HJ99_RS15255 and HJ99_RS15245 and unknown gene.
- ATP [cytoplasm] + H2O [cytoplasm] + L-methionine-R-sulfoxide [extracellular] → ADP [cytoplasm] + H+ [cytoplasm] + L-methionine-R-sulfoxide [cytoplasm] + phosphate [cytoplasm]. L-methionine R-oxide transport via ABC system, encoded by unknown gene and HJ99_RS15255 and HJ99_RS15245.
- ATP [cytoplasm] + H2O [cytoplasm] + L-methionine [extracellular] → ADP [cytoplasm] + H+ [cytoplasm] + L-methionine [cytoplasm] + phosphate [cytoplasm]. L-methionine transport via ABC system, encoded by 1001724.3.1600_24.peg or 1001724.3.1601_23.peg or 1001724.3.1602_25.peg or 1001724.3.2740_23.peg.
- Menaquinone 8 [cytoplasm] ⇌ Menaquinone 8 [extracellular]. Menaquinone Secretion/ Uptake (Menaquinone 8), no gene assigned.
- H+ [extracellular] + Mn2+ [extracellular] → H+ [cytoplasm] + Mn2+ [cytoplasm]. manganese transport in via proton symport, encoded by HJ99_RS15665 or HJ99_RS05525 or HJ99_RS16590 or HJ99_RS23000.
- ATP [cytoplasm] + H2O [cytoplasm] + 3-(n-Morpholino)Propanesulfonic Acid [extracellular] → ADP [cytoplasm] + H+ [cytoplasm] + 3-(n-Morpholino)Propanesulfonic Acid [cytoplasm] + phosphate [cytoplasm]. MOPS transport via ABC system, encoded by HJ99_RS18055 and (HJ99_RS18050 or HJ99_RS22830) and HJ99_RS18045.
- ATP [cytoplasm] + H2O [cytoplasm] + methanesulfonate [extracellular] → ADP [cytoplasm] + H+ [cytoplasm] + methanesulfonate [cytoplasm] + phosphate [cytoplasm]. methanesulfonate transport via ABC system (periplasm), encoded by HJ99_RS18045 and (HJ99_RS18050 or HJ99_RS22830) and HJ99_RS18055.
- H+ [extracellular] + Sodium [cytoplasm] ⇌ H+ [cytoplasm] + Sodium [extracellular]. Sodium Proton Antiporter (H:Na Is 1:1), encoded by HJ99_RS14375 or HJ99_RS07715 or HJ99_RS17710 or (unknown gene and (HJ99_RS17710 or HJ99_RS07715)).
- Ammonium [extracellular] ⇌ Ammonium [cytoplasm]. Transport of Ammonium ion (EC 3.2.1.18), no gene assigned.
- ATP [cytoplasm] + H2O [cytoplasm] + nickel [extracellular] → ADP [cytoplasm] + H+ [cytoplasm] + nickel [cytoplasm] + phosphate [cytoplasm]. nickel transport via ABC system (EC 3.6.3.24), encoded by HJ99_RS19315.
- NMN [extracellular] → NMN [cytoplasm]. NMN permease, encoded by 1001724.3.1981_8.peg.
- H+ [extracellular] + Nitrate [extracellular] → H+ [cytoplasm] + Nitrate [cytoplasm]. nitrate transport in via proton symport, encoded by HJ99_RS11335.
- Nitrite [cytoplasm] + Nitrate [extracellular] → Nitrite [extracellular] + Nitrate [cytoplasm]. nitrate transport in via nitrite antiport, encoded by 1001724.3.2414_9.peg.
- O2 [extracellular] → O2 [cytoplasm]. O2 transport in via diffusion, no gene assigned.
- oxalate(2-) [cytoplasm] → oxalate(2-) [extracellular]. Oxalate secretion by diffusion, no gene assigned.
- ATP [cytoplasm] + H2O [cytoplasm] + Lead [cytoplasm] → ADP [cytoplasm] + H+ [cytoplasm] + Lead [extracellular] + phosphate [cytoplasm]. Lead (Pb+2) ABC transporter, encoded by HJ99_RS09170.
- H+ [extracellular] + L-phenylalanine [extracellular] ⇌ H+ [cytoplasm] + L-phenylalanine [cytoplasm]. L-phenylalanine reversible transport via proton symport, encoded by 1001724.3.3763_17.peg.
- Pimelate [extracellular] ⇌ Pimelate [cytoplasm]. pimelate transport via diffusion, reversible, no gene assigned.
- ATP [cytoplasm] + H2O [cytoplasm] + phosphate [extracellular] → ADP [cytoplasm] + H+ [cytoplasm] + 2 phosphate [cytoplasm]. phosphate transport via ABC system (EC 3.6.3.27), encoded by HJ99_RS01170 and HJ99_RS01180 and HJ99_RS01175 and HJ99_RS01185.
- H+ [extracellular] + phosphate [extracellular] ⇌ H+ [cytoplasm] + phosphate [cytoplasm]. Transport of Orthophosphate (EC 3.2.1.18), encoded by HJ99_RS09340.
- Sodium [extracellular] + (R)-Pantothenate [extracellular] → Sodium [cytoplasm] + (R)-Pantothenate [cytoplasm]. Pantothenate sodium symporter, encoded by 1001724.3.3202.peg.
- H+ [cytoplasm] + Diphosphate [cytoplasm] → H+ [extracellular] + Diphosphate [extracellular]. Diphosphate export via proton symport, encoded by HJ99_RS09340.
- L-proline [extracellular] ⇌ L-proline [cytoplasm]. Transport of Proline via Pat4, encoded by HJ99_RS16765 or HJ99_RS17820.
- ATP [cytoplasm] + H2O [cytoplasm] + L-proline [extracellular] → ADP [cytoplasm] + H+ [cytoplasm] + phosphate [cytoplasm] + L-proline [cytoplasm]. L-proline transport via ABC system, encoded by HJ99_RS03395 or HJ99_RS22080 or HJ99_RS03400 or HJ99_RS03405.
- H+ [extracellular] + L-proline [extracellular] → H+ [cytoplasm] + L-proline [cytoplasm]. L proline transport in via proton symport, encoded by HJ99_RS17820 or HJ99_RS16765.
- H+ [extracellular] + L-serine [extracellular] ⇌ H+ [cytoplasm] + L-serine [cytoplasm]. L-serine reversible transport via proton symport, encoded by HJ99_RS09785.
- ATP [cytoplasm] + H2O [cytoplasm] + Spermidine [extracellular] → ADP [cytoplasm] + H+ [cytoplasm] + phosphate [cytoplasm] + Spermidine [cytoplasm]. spermidine transport via ABC system (EC 3.6.3.31), no gene assigned.
- H+ [extracellular] + Succinate [extracellular] ⇌ H+ [cytoplasm] + Succinate [cytoplasm]. succinate transport via proton symport, no gene assigned.
- ATP [cytoplasm] + H2O [cytoplasm] + sulfoacetate [extracellular] → ADP [cytoplasm] + H+ [cytoplasm] + phosphate [cytoplasm] + sulfoacetate [cytoplasm]. sulfoacetate transport via ABC system, encoded by HJ99_RS18045 and HJ99_RS18055 and (HJ99_RS22830 or HJ99_RS18050).
- ATP [cytoplasm] + H2O [cytoplasm] + sulfate [extracellular] → ADP [cytoplasm] + H+ [cytoplasm] + phosphate [cytoplasm] + sulfate [cytoplasm]. sulfate transport via ABC system (EC 3.6.3.25), encoded by HJ99_RS19985 and HJ99_RS19990 and (HJ99_RS16860 or HJ99_RS19980) and (HJ99_RS06770 or HJ99_RS19995).
- ATP [cytoplasm] + H2O [cytoplasm] + Taurine [extracellular] → ADP [cytoplasm] + H+ [cytoplasm] + phosphate [cytoplasm] + Taurine [cytoplasm]. taurine transport via ABC system (EC 3.6.3.36), encoded by (HJ99_RS18045 and (HJ99_RS18050 or HJ99_RS22830) and HJ99_RS18055) or HJ99_RS18240.
- H+ [extracellular] + Thymidine [extracellular] ⇌ H+ [cytoplasm] + Thymidine [cytoplasm]. Thymidine Transport in via Proton Symport Reversible, encoded by HJ99_RS06120.
- H+ [cytoplasm] + Thiamin [extracellular] ⇌ H+ [extracellular] + Thiamin [cytoplasm]. Thiamine Transport in via Proton Antiport, encoded by HJ99_RS12135 or HJ99_RS18680 or HJ99_RS15190.
- H+ [extracellular] + L-tryptophan [extracellular] ⇌ H+ [cytoplasm] + L-tryptophan [cytoplasm]. L-tryptophan reversible transport via proton symport, encoded by 1001724.3.3763_17.peg.
- ATP [cytoplasm] + H2O [cytoplasm] + thiosulfate(2-) [extracellular] → ADP [cytoplasm] + H+ [cytoplasm] + phosphate [cytoplasm] + thiosulfate(2-) [cytoplasm]. thiosulfate transport via ABC system (EC 3.6.3.25), encoded by HJ99_RS06770 or HJ99_RS19995 or HJ99_RS16860 or HJ99_RS19980.
- H+ [extracellular] + L-tyrosine [extracellular] ⇌ H+ [cytoplasm] + L-tyrosine [cytoplasm]. L-tyrosine reversible transport via proton symport, encoded by 1001724.3.3763_17.peg.
- H+ [extracellular] + uracil [extracellular] → H+ [cytoplasm] + uracil [cytoplasm]. uracil transport in via proton symport, encoded by HJ99_RS12135 or HJ99_RS18680 or HJ99_RS15190.
- H+ [extracellular] + Uridine [extracellular] ⇌ H+ [cytoplasm] + Uridine [cytoplasm]. Uridine Transport in via Proton Symport Reversible, encoded by HJ99_RS06120.
- ATP [cytoplasm] + H2O [cytoplasm] + L-valine [extracellular] → ADP [cytoplasm] + H+ [cytoplasm] + phosphate [cytoplasm] + L-valine [cytoplasm]. L-valine transport via ABC system, encoded by 1001724.3.1432_24.peg or 1001724.3.1433_25.peg or 1001724.3.1434_26.peg or 1001724.3.1435_23.peg or 1001724.3.1436_22.peg.
- H+ [extracellular] + Xanthine [extracellular] → H+ [cytoplasm] + Xanthine [cytoplasm]. xanthine transport in via proton symport, encoded by 1001724.3.1731.peg.
- Chloride [extracellular] ⇌ Chloride [cytoplasm]. Major Facilitator(MFS) TCDB:2.A.1.14.6, no gene assigned.
- ATP [cytoplasm] + Cu2+ [extracellular] + H2O [cytoplasm] → ADP [cytoplasm] + Cu2+ [cytoplasm] + H+ [cytoplasm] + phosphate [cytoplasm]. Copper transport via ABC system (EC 3.6.3.4), encoded by HJ99_RS09170.
- ATP [cytoplasm] + Cu2+ [cytoplasm] + H2O [cytoplasm] → ADP [cytoplasm] + Cu2+ [extracellular] + H+ [cytoplasm] + phosphate [cytoplasm]. Copper export via ATPase (EC 3.6.3, 3.6.3.4), encoded by HJ99_RS09170.
- D-Glutamate [extracellular] + H+ [cytoplasm] + D-Mannose [cytoplasm] ⇌ D-Glutamate [cytoplasm] + H+ [extracellular] + D-Mannose [extracellular]. glucose/mannose:H+ permease, encoded by HJ99_RS01445 or HJ99_RS16130.
- H+ [extracellular] + D-Mannose [extracellular] ⇌ H+ [cytoplasm] + D-Mannose [cytoplasm]. D-mannose transport in via proton symport reversible, encoded by HJ99_RS16130 or HJ99_RS01445.
- ATP [cytoplasm] + H2O [cytoplasm] + magnesium [extracellular] → ADP [cytoplasm] + H+ [cytoplasm] + magnesium [cytoplasm] + phosphate [cytoplasm]. magnesium transport via ABC system (EC 3.6.3.2), no gene assigned.
- magnesium [cytoplasm] ⇌ magnesium [extracellular]. magnesium transport in/out via permease (no H+), encoded by HJ99_RS21355.